One subsystem of Lactobacillus_delbrueckii_subsp__bulgaricus_ATCC_11842_SEED_model (Waschina/gapseqEval), a genome-scale metabolic model of Lactobacillus delbrueckii: 3 reactions and 3 genes.
The model file names no subsystems; reactions are grouped by the subsystem or pathway that their identifiers have in BiGG, VMH, KEGG or MetaCyc, so a group may be only a fragment of its pathway.

1. L cysteinylglycine dipeptidase, EC 3.4.11.1, 3.4.11.2, 3.4.11.23
   H2O + Cys-Gly <=> Glycine + L-Cysteine  (cytosol_0)
   Genes: fig|390333.7.peg.505 or fig|390333.7.peg.1282

2. glutathione gamma glutamylaminopeptidase, EC 2.3.2.2, 3.4.19.13
   Cys-Gly + L-Glutamate => H2O + GSH  (cytosol_0)
   Genes: unknown gene

3. Thiosulfate:thiol sulfurtransferase, EC 2.8.1.3
   2 GSH + H2S2O3 <=> H+ + Sulfite + Oxidized glutathione + H2S  (cytosol_0)
   Genes: fig|390333.7.peg.700

Subsystem: Glutathione metabolism